One subsystem of metacyc_16_0_correct_with_REVERSE (sthiele/pyasp), a genome-scale metabolic model of an organism or community that the file does not name: 3 reactions.
The model file names no subsystems; reactions are grouped by the subsystem or pathway that their identifiers have in BiGG, VMH, KEGG or MetaCyc, so a group may be only a fragment of its pathway.

reaction | equation | compartment | EC | gene rule | PMID
RXN-11770 | (2-trans-6-trans)-farnesoate: C15H23O2 + oxygen: O2 + NADPH: C21H26N7O17P3 + H+: H => juvenile hormone III acid: C15H23O3 + NADP+: C21H25N7O17P3 + H2O: H2O | CCO-CYTOSOL | - | - | -
rxn11537 | juvenile hormone III acid: C15H23O3 + S-adenosyl-L-methionine: C15H23N6O5S => juvenile hormone III: C16H26O3 + S-adenosyl-L-homocysteine: C14H20N6O5S | CCO-CYTOSOL | - | - | -
trans,trans-Farnesyl-diphosphate diphosphohydrolase | (2E,6E)-farnesyl diphosphate: C15H25O7P2 + H2O: H2O => (2E,6E)-farnesol: C15H26O + diphosphate: HO7P2 | CCO-CYTOSOL | - | - | -

Subsystem: juvenile hormone III biosynthesis II